Purine catabolism in Enterococcus faecalis Merz192
Subsystem of AGORA2 Enterococcus faecalis Merz192, a genome-scale metabolic model of Enterococcus faecalis Merz192, version 2.01. It holds 12 reactions and 12 genes.

reaction | equation | compartment | EC | gene rule | PMID
5aizc decarboxylase | 5-amino-1-(5-phospho-D-ribosyl)imidazole-4-carboxylate + H+ => 5-amino-1-(5-phospho-D-ribosyl)imidazole + CO2 | cytosol | 4.1.1.21 | (WU5_RS14605 and (WU5_RS14600 or WU5_RS16350)) or (WU5_RS14600 or WU5_RS16350) or WU5_RS14605 | -
Adenosine Deaminase | Adenosine + H2O + H+ => Inosine + Ammonium | cytosol | 3.5.4.4 | WU5_RS04445 | -
Purine-Nucleoside Phosphorylase (Inosine) | Inosine + phosphate <=> Hypoxanthine + alpha-D-Ribose 1-phosphate | cytosol | 2.4.2.1, 2.4.2.15 | WU5_RS04510 or WU5_RS04505 | -
Purine-Nucleoside Phosphorylase (Deoxyinosine) | Deoxyinosine + phosphate <=> 2-Deoxy-D-ribose 1-phosphate + Hypoxanthine | cytosol | 2.4.2.1, 2.4.2.4 | WU5_RS04505 or WU5_RS04510 | -
Purine-Nucleoside Phosphorylase (Deoxyadenosine) | 2-deoxyadenosine + phosphate <=> 2-Deoxy-D-ribose 1-phosphate + Adenine | cytosol | 2.4.2.1 | WU5_RS04510 or WU5_RS04505 | -
Purine-Nucleoside Phosphorylase (Deoxyguanosine) | Deoxyguanosine + phosphate <=> 2-Deoxy-D-ribose 1-phosphate + Guanine | cytosol | 2.4.2.1, 2.4.2.4 | WU5_RS04510 or WU5_RS04505 | -
Purine-Nucleoside Phosphorylase (Guanosine) | Guanosine + phosphate <=> Guanine + alpha-D-Ribose 1-phosphate | cytosol | 2.4.2.1, 2.4.2.15 | WU5_RS04505 or WU5_RS04510 | -
adenosine hydrolase | Adenosine + H2O => Adenine + D-ribose | cytosol | 3.2.2.8 | WU5_RS15020 | -
allantoinase | Allantoin + H2O => allantoate + H+ | cytosol | 3.5.2.5 | WU5_RS05875 | -
5-Nucleotidase (IMP) | H2O + IMP => Inosine + phosphate | cytosol | 3.1.3.5, 3.1.3.99 | WU5_RS04080 | -
xanthine phosphoribosyltransferase | 5-Phospho-alpha-D-ribose 1-diphosphate + Xanthine => Diphosphate + Xanthosine 5-phosphate | cytosol | 2.4.2.22, 2.4.2.8 | WU5_RS04875 or WU5_RS16365 | -
Xanthine:NAD+ Oxidoreductase | H2O + NAD+ + Xanthine => H+ + NADH + Urate | cytosol | 1.17.1.4 | WU5_RS17130 and unknown gene and WU5_RS17130 | -